Sphingolipid metabolism in an organism or community that the file does not name
Subsystem of HepG2_ecModel (SysBioChalmers/EnzymeConstrained_humanModels), a genome-scale metabolic model of an organism or community that the file does not name. It holds 6 reactions and 1 gene.
The model file names no subsystems; reactions are grouped by the subsystem or pathway that their identifiers have in BiGG, VMH, KEGG or MetaCyc, so a group may be only a fragment of its pathway.

reaction | equation | compartment | EC | gene rule | PMID
HMR_0781 | H+ + hexadecenal + NADPH -> hexadecanal + NADP+ | cytosol | 1.3.1.27 | - | -
HMR_8224 | acetyl-CoA + GD3 -> 9-O-acetylated-GD3 + CoA | cytosol | - | SLC33A1 | -
HMR_8226 | acetyl-CoA + GD3 -> 9-O-acetylated-GD3 + CoA | Golgi apparatus | - | SLC33A1 | -
HMR_8227 | acetyl-CoA + GT3 -> 9-O-acetylated-GT3 + CoA | cytosol | - | SLC33A1 | -
HMR_8228 | acetyl-CoA + GT3 -> 9-O-acetylated-GT3 + CoA | Golgi apparatus | - | SLC33A1 | -
HMR_8245 | H2O + SM pool -> fatty acid-LD-TG1 pool + sphingosylphosphorylcholine | cytosol | - | - | -